L-tyrosine degradation V (Stickland reaction) in an organism or community that the file does not name
Subsystem of filtered-Reactions.tbl (DriesClose/Validation-PaRMMoSaHN), a genome-scale metabolic model of an organism or community that the file does not name. It holds 12 reactions and 7 genes.

- 2-Oxoglutarate + L-Tryptophan <=> L-Glutamate + Indolepyruvate in the cytosol. L-Tryptophan:2-oxoglutarate aminotransferase (EC 2.6.1.1, 2.6.1.57, 2.6.1.27), encoded by EGBHEG_09735 or EGBHEG_10665.
- 2-Oxoglutarate + 5-Hydroxy-L-tryptophan <=> L-Glutamate + 5-Hydroxyindolepyruvate in the cytosol. 5-Hydroxy-L-tryptophan:2-oxoglutarate aminotransferase (EC 2.6.1.1, 2.6.1.57, 2.6.1.27), encoded by EGBHEG_09735 or EGBHEG_10665.
- NAD + Indolelactate <=> H+ + NADH + Indolepyruvate in the cytosol. Indolelactate:NAD+ oxidoreductase (EC 1.1.1.110, 1.1.1.222), encoded by EGBHEG_21415.
- NAD + PLCT <=> H+ + NADH + Phenylpyruvate in the cytosol. Phenyllactate:NAD+ oxidoreductase (EC 1.1.1.110, 1.1.1.222), encoded by EGBHEG_21415.
- NADP + PLCT <=> H+ + NADPH + Phenylpyruvate in the cytosol. Phenyllactate:NADP+ oxidoreductase (EC 1.1.1.110, 1.1.1.222), encoded by EGBHEG_21415.
- NAD + HPL <=> H+ + NADH + p-hydroxyphenylpyruvate in the cytosol. 4-hydroxyphenyllactate:NAD+ oxidoreductase (EC 1.1.1.110, 1.1.1.222), encoded by EGBHEG_21415.
- NAD + (R)-3-(4-Hydroxyphenyl)lactate <=> H+ + NADH + p-hydroxyphenylpyruvate in the cytosol. (R)-3-(4-hydroxyphenyl)lactate:NAD+ 2-oxidoreductase (EC 1.1.1.110, 1.1.1.222), encoded by EGBHEG_21415.
- NADP + HPL <=> H+ + NADPH + p-hydroxyphenylpyruvate in the cytosol. 4-Hydroxyphenyllactate:NADP+ oxidoreductase (EC 1.1.1.110, 1.1.1.222), encoded by EGBHEG_21415.
- NADP + (R)-3-(4-Hydroxyphenyl)lactate <=> H+ + NADPH + p-hydroxyphenylpyruvate in the cytosol. (R)-3-(4-hydroxyphenyl)lactate:NADP+ 2-oxidoreductase (EC 1.1.1.110, 1.1.1.222), encoded by EGBHEG_21415.
- ETF-Reduced + (E)-Cinnamate => H+ + ETF-Oxidized + Phenylpropanoate in the cytosol. 3-(aryl)acrylate reductase (EC 1.3.8.15), encoded by EGBHEG_05725 or EGBHEG_11625 or EGBHEG_14245 or EGBHEG_23550.
- ETF-Reduced + (2E)-3-(1H-indol-3-yl)prop-2-enoate => H+ + ETF-Oxidized + 3-(1H-indol-3-yl)propanoate in the cytosol. 3-(aryl)acrylate reductase (EC 1.3.8.15), encoded by EGBHEG_05725 or EGBHEG_11625 or EGBHEG_14245 or EGBHEG_23550.
- ETF-Reduced + 4-Coumarate => H+ + ETF-Oxidized + Phloretate in the cytosol. 3-(aryl)acrylate reductase (EC 1.3.8.15), encoded by EGBHEG_05725 or EGBHEG_11625 or EGBHEG_14245 or EGBHEG_23550.

Genes: EGBHEG_09735, EGBHEG_10665, EGBHEG_21415, EGBHEG_05725, EGBHEG_11625, EGBHEG_14245, EGBHEG_23550